One subsystem of Bacillus_subtilis_subsp._subtilis_str._168_SEED_model (yw595/SEED), a genome-scale metabolic model of Bacillus subtilis subsp. subtilis str. 168: 13 reactions and 17 genes.
The model file names no subsystems; reactions are grouped by the subsystem or pathway that their identifiers have in BiGG, VMH, KEGG or MetaCyc, so a group may be only a fragment of its pathway.

1. S-Adenosyl-L-methionine:uroporphyrin-III C-methyltransferase, EC 4.99.1.4
   2 H+ + Siroheme ⇌ Sirohydrochlorin + Fe2+  (cytosol)
   Genes: peg.1564

2. S-Adenosyl-L-methionine:uroporphyrin-III C-methyltransferase, EC 1.3.1.76
   NAD + Precorrin 2 ⇌ NADH + H+ + Sirohydrochlorin  (cytosol)
   Genes: peg.1565

3. Protoporphyrin ferro-lyase, EC 4.99.1.1
   Protoporphyrin + Fe2+ ⇌ Heme + 2 H+  (cytosol)
   Genes: peg.1013

4. Heme O synthase, EC 2.5.1.-
   H2O + Heme + Farnesyldiphosphate ⇌ PPi + hemeO  (cytosol)
   Genes: (peg.1209) or (peg.1490)

5. L-glutamate-semialdehyde: NADP+, EC 1.2.1.70
   NADPH + H+ + L-Glutamyl-tRNA-Glu ⇌ NADP + L-Glutamate1-semialdehyde + tRNA-Glu  (cytosol)
   Genes: peg.2820

6. (S)-4-Amino-5-oxopentanoate 4,5-aminomutase, EC 5.4.3.8
   5-Aminolevulinate ⇌ L-Glutamate1-semialdehyde  (cytosol)
   Genes: (peg.2815) or (peg.870)

7. 5-Aminolevulinate hydro-lyase(adding 5-aminolevulinate and, EC 4.2.1.24
   2 5-Aminolevulinate → 2 H2O + H+ + Porphobilinogen  (cytosol)
   Genes: peg.2816

8. Porphobilinogen ammonia-lyase (polymerizing), EC 4.3.1.8
   H2O + 4 Porphobilinogen → 4 NH3 + Hydroxymethylbilane  (cytosol)
   Genes: peg.2818

9. Hydroxymethylbilane hydro-lyase(cyclizing), EC 4.2.1.75
   Hydroxymethylbilane ⇌ H2O + UroporphyrinogenIII  (cytosol)
   Genes: (peg.2817) or (peg.329)

10. Uroporphyrinogen-III carboxy-lyase, EC 4.1.1.37
   4 H+ + UroporphyrinogenIII ⇌ 4 CO2 + CoproporphyrinogenIII  (cytosol)
   Genes: peg.1012

11. coproporphyrinogen-III:S-adenosyl-L-methionine, EC 1.3.99.22
   2 S-Adenosyl-L-methionine + CoproporphyrinogenIII ⇌ 2 CO2 + 2 L-Methionine + ProtoporphyrinogenIX + 2 5'-Deoxyadenosine  (cytosol)
   Genes: (peg.2553) or (peg.984)

12. Protoporphyrinogen-IX:oxygen oxidoreductase, EC 1.3.3.4
   3 O2 + 2 ProtoporphyrinogenIX ⇌ 6 H2O + 2 Protoporphyrin  (cytosol)
   Genes: peg.1014

13. S-Adenosyl-L-methionine:uroporphyrin-III C-methyltransferase, EC 2.1.1.107
   2 S-Adenosyl-L-methionine + UroporphyrinogenIII ⇌ 2 S-Adenosyl-homocysteine + 2 H+ + Precorrin 2  (cytosol)
   Genes: (peg.329) or (peg.1563)

Subsystem: Porphyrin and chlorophyll metabolism